A KEGG organism pathway
Organism: Rhizobium sp. 11515TR (Prokaryotes > Bacteria > Alphaproteobacteria > Rhizobium)
The steps and any description are KEGG's general ones. This genome's genes are matched to them by orthology.

Reaction sequence 1:
Step 1: L-Glutamate => gamma-L-Glutamyl-L-cysteine. ATP + L-Glutamate + L-Cysteine <=> ADP + Orthophosphate + gamma-L-Glutamyl-L-cysteine (R00894, EC 6.3.2.2). Catalysed by glutamate---cysteine ligase: CKA34_06905.
Step 2: gamma-L-Glutamyl-L-cysteine => Glutathione. ATP + gamma-L-Glutamyl-L-cysteine + Glycine <=> ADP + Orthophosphate + Glutathione (R00497, EC 6.3.2.3). Catalysed by glutathione synthase: CKA34_05060.

Further reactions:
5-Oxoproline => L-Glutamate. ATP + 5-Oxoproline + 2 H2O <=> ADP + Orthophosphate + L-Glutamate (R00251, EC 3.5.2.9). Catalysed by 5-oxoprolinase (ATP-hydrolysing): CKA34_23925; 5-oxoprolinase (ATP-hydrolysing) subunit A: CKA34_24785.
NADPH + Glutathione disulfide => NADP+ + Glutathione. 2 Glutathione + NADP+ <=> Glutathione disulfide + NADPH + H+ (R00115, EC 1.8.1.7). Catalysed by glutathione reductase (NADPH): gor (CKA34_13585).
Glutathione => Glutathione disulfide. Hydrogen peroxide + 2 Glutathione <=> Glutathione disulfide + 2 H2O (R00274, EC 1.11.1.9). Catalysed by glutathione peroxidase: CKA34_22805.
Glutathione => Cys-Gly + L-Glutamate. Glutathione + H2O <=> Cys-Gly + L-Glutamate (R00494, EC 3.4.19.13). Catalysed by gamma-glutamyltranspeptidase / glutathione hydrolase: ggt (CKA34_17250), CKA34_22790, CKA34_29790.
Cys-Gly => Glycine + L-Cysteine. Cys-Gly + H2O <=> L-Cysteine + Glycine (R00899, EC 3.4.11.1, 3.4.11.2). Catalysed by leucyl aminopeptidase: CKA34_04405, CKA34_09305; aminopeptidase N: CKA34_08640.
Glutathione + L-Amino acid => (5-L-Glutamyl)-L-amino acid + Cys-Gly. Glutathione + L-Amino acid <=> Cys-Gly + (5-L-Glutamyl)-L-amino acid (R01262, EC 2.3.2.2). Catalysed by gamma-glutamyltranspeptidase / glutathione hydrolase: ggt, CKA34_22790, CKA34_29790.
RX + Glutathione => R-S-Glutathione. RX + Glutathione <=> Halide + R-S-Glutathione (R03522, EC 2.5.1.18). Catalysed by glutathione S-transferase: CKA34_00260, CKA34_01275, CKA34_04995, CKA34_08065, CKA34_08125, CKA34_08145, CKA34_09415, CKA34_13340, CKA34_19140, CKA34_21345, CKA34_21640, CKA34_21755, CKA34_23015, CKA34_26025, CKA34_30500.
R-S-Glutathione => R-S-Cysteinylglycine + L-Glutamate. R-S-Glutathione + H2O <=> R-S-Cysteinylglycine + L-Glutamate (R03916, EC 2.3.2.2). Catalysed by gamma-glutamyltranspeptidase / glutathione hydrolase: ggt, CKA34_22790, CKA34_29790.
R-S-Cysteinylglycine => S-Substituted L-cysteine + Glycine. R-S-Cysteinylglycine + H2O <=> S-Substituted L-cysteine + Glycine (R04951, EC 3.4.11.1, 3.4.11.2). Catalysed by leucyl aminopeptidase: CKA34_04405, CKA34_09305; aminopeptidase N: CKA34_08640.
Glutathione <=> Cys-Gly + 5-Oxoproline (R11861, EC 4.3.2.7). Catalysed by glutathione-specific gamma-glutamylcyclotransferase: CKA34_19315, CKA34_31055.
Glutathione => Glutathione disulfide. 2 Glutathione + ROOH <=> Glutathione disulfide + H2O + ROH (R12578, EC 1.11.1.27). Catalysed by glutaredoxin/glutathione-dependent peroxiredoxin: CKA34_07775.
NADP+ => NADPH. Isocitrate + NADP+ <=> 2-Oxoglutarate + CO2 + NADPH + H+ (R00267, EC 1.1.1.42). Catalysed by isocitrate dehydrogenase: CKA34_13335.
NADP+ => NADPH. 6-Phospho-D-gluconate + NADP+ <=> D-Ribulose 5-phosphate + CO2 + NADPH + H+ (R01528, EC 1.1.1.44). Catalysed by 6-phosphogluconate dehydrogenase: gnd (CKA34_12650), CKA34_13500.
NADP+ => NADPH. beta-D-Glucose 6-phosphate + NADP+ <=> D-Glucono-1,5-lactone 6-phosphate + NADPH + H+ (R02736, EC 1.1.1.363, 1.1.1.49). Catalysed by glucose-6-phosphate 1-dehydrogenase: zwf (CKA34_06610), CKA34_08270.
L-Ornithine => Putrescine. L-Ornithine <=> Putrescine + CO2 (R00670, EC 4.1.1.17). Catalysed by ornithine decarboxylase: CKA34_18295, CKA34_31950.

This pathway is Glutathione metabolism - Rhizobium sp. 11515TR.
KEGG pathway rhr00480
Class: Metabolism > Metabolism of other amino acids

Modules complete in this genome:
Glutathione biosynthesis, glutamate => glutathione (M00118)
